Phospholipid Biosynthesis CL(14:0/16:0/14:0/19:0cycw7) (SMP0592917)

Organism: Escherichia coli (strain 55989 / EAEC)
Category: Metabolite Pathway / Metabolic

Description:
Phospholipids are membrane components in E. coli. The major phospholipids of E. coli are phosphatidylethanolamine, phosphatidylglycerol, and cardiolipin. All phospholipids contain sn-glycerol-3-phosphate esterified with fatty acids at the sn-1 and sn-2 positions. The reaction starts from a glycerone phosphate (dihydroxyacetone phosphate) produced in glycolysis. The glycerone phosphate is transformed into an sn-glycerol 3-phosphate (glycerol 3 phosphate) by NADPH-driven glycerol-3-phosphate dehydrogenase. sn-Glycerol 3-phosphate is transformed to a 1-acyl-sn-glycerol 3-phosphate (lysophosphatidic acid). This can be achieved by an sn-glycerol-3-phosphate acyltransferase that interacts either with a long-chain acyl-CoA or with an acyl-[acp]. The 1-acyl-sn-glycerol 3-phosphate is transformed into a 1,2-diacyl-sn-glycerol 3-phosphate (phosphatidic acid) through a 1-acylglycerol-3-phosphate O-acyltransferase. This compound is then converted into a CPD-diacylglycerol through a CTP phosphatidate cytididyltransferase. CPD-diacylglycerol can be transformed either into an L-1-phosphatidylserine or an L-1-phosphatidylglycerol-phosphate through a phosphatidylserine synthase or a phosphatidylglycerophosphate synthase, respectively. The L-1-phosphatidylserine transforms into L-1-phosphatidylethanolamine through a phosphatidylserine decarboxylase. On the other hand, L-1-phosphatidylglycerol-phosphate gets transformed into an L-1-phosphatidyl-glycerol through a phosphatidylglycerophosphatase. These 2 products combine to produce a cardiolipin and an ethanolamine. The L-1 phosphatidyl-glycerol can also interact with cardiolipin synthase resulting in a glycerol and a cardiolipin.

Proteins:
Glycerol-3-phosphate dehydrogenase [NAD(P)+]; Glycerol-3-phosphate acyltransferase; 1-acyl-sn-glycerol-3-phosphate acyltransferase; Phosphatidate cytidylyltransferase; CDP-diacylglycerol--serine O-phosphatidyltransferase; Phosphatidylserine decarboxylase proenzyme; CDP-diacylglycerol--glycerol-3-phosphate 3-phosphatidyltransferase; Phosphatidylglycerophosphatase B; Phosphatidylglycerophosphatase A; Cardiolipin synthase C; Cardiolipin synthase; Pyruvate dehydrogenase

Genes in the diagram:
gpsA, plsB, plsC, cdsA, pssA, psd, pgsA, pgpB, pgpA, clsC, ybhO, cls

Metabolites:
acyl-[acp] ; a holo-[acyl-carrier protein]; Carbon dioxide; CDP-DG(14:0/16:0); CDP-DG(14:0/19:0cycw7); CL(14:0/16:0/14:0/19:0cycw7); Coenzyme A; Cytidine monophosphate; Cytidine triphosphate; Dihydroxyacetone phosphate; Ethanolamine; Glycerol; Glycerol 3-phosphate; Hydrogen Ion; L-Serine; LysoPA(14:0/0:0); NADP; NADPH; PA(14:0/16:0); PE(14:0/16:0); PG(14:0/16:0); PG(14:0/19:0cycw7); PGP(14:0/19:0cycw7); Phosphate; PS(14:0/16:0); Pyrophosphate; Tetradecanoyl-CoA ; Water

Reactions among these elements:
1. acyl-[acp]  + Glycerol 3-phosphate => a holo-[acyl-carrier protein] + LysoPA(14:0/0:0); catalyst: glycerol-3-phosphate acyltransferase
2. PG(14:0/19:0cycw7) + PE(14:0/16:0) => Ethanolamine + CL(14:0/16:0/14:0/19:0cycw7); catalyst: cardiolipin synthase c
3. PG(14:0/19:0cycw7) + PG(14:0/16:0) => Glycerol + CL(14:0/16:0/14:0/19:0cycw7); catalyst: cardiolipin synthase
4. PA(14:0/16:0) + Hydrogen Ion + Cytidine triphosphate => Pyrophosphate + CDP-DG(14:0/16:0); catalyst: Phosphatidate cytidylyltransferase
5. Tetradecanoyl-CoA  + Glycerol 3-phosphate => Coenzyme A + LysoPA(14:0/0:0); catalyst: Glycerol-3-phosphate acyltransferase, glycerol-3-phosphate acyltransferase

References:
PMID 8041620, PMID 9278503, PMID 16738553, PMID 10074094, PMID 6251087, PMID 6997313, PMID 1557036, PMID 2995358, PMID 2002065, PMID 9205837, PMID 3042771, PMID 7610040, PMID 3003065, PMID 8195097, PMID 9097040, PMID 2846511, PMID 8940025